One subsystem of EMBL GEMs Paeniclostridium sordellii CBA7122, a genome-scale metabolic model of Paeniclostridium sordellii CBA7122: 4 reactions and 4 genes.
The model file names no subsystems; reactions are grouped by the subsystem or pathway that their identifiers have in BiGG, VMH, KEGG or MetaCyc, so a group may be only a fragment of its pathway.

1. Malic enzyme (NADP), EC 1.1.1.40
   L-Malate + NADP+ → CO2 + NADPH + Pyruvate  (cytosol)
   Genes: WP_057542382.1

2. Inorganic diphosphatase, EC 3.6.1.1
   H2O + Diphosphate → H+ + 2 Phosphate  (cytosol)
   Genes: WP_055337476.1 or WP_057537052.1

3. Inorganic triphosphatase, EC 3.6.1.25
   H2O + Inorganic triphosphate → H+ + Phosphate + Diphosphate  (cytosol)
   Genes: WP_057537052.1

4. Phosphoenolpyruvate carboxykinase, EC 4.1.1.49
   ATP + Oxaloacetate → ADP + CO2 + Phosphoenolpyruvate  (cytosol)
   Genes: WP_021128697.1

Subsystem: Anaplerotic Reactions